Pyrimidine metabolism in an organism or community that the file does not name
Subsystem of initial_model (xw685813-arch/ecixeh674), a genome-scale metabolic model of an organism or community that the file does not name. It holds 53 reactions and 32 genes.
The model file names no subsystems; reactions are grouped by the subsystem or pathway that their identifiers have in BiGG, VMH, KEGG or MetaCyc, so a group may be only a fragment of its pathway.

- ATP + CMP + H+ <=> ADP + CDP in the cytosol. ATP:CMP phosphotransferase (EC 2.7.4.14, 2.7.4.25), encoded by Y3.CDS.1798 and Y3.CDS.2802 and Y3.CDS.1772. Rhea 11601, 11603; KEGG R00512; MetaNetX MNXR97047.
- ATP + CDP <=> ADP + CTP in the cytosol. ATP:CDP phosphotransferase (EC 2.7.4.6), encoded by Y3.CDS.1780. Rhea 25240, 25238; KEGG R00570; MetaNetX MNXR101936.
- CTP + trdrd => H2O + dCTP + trdox in the cytosol. 2'-Deoxyuridine 5'-triphosphate:oxydized-thioredoxin 2'-oxidoreductase (EC 1.17.4.2), encoded by Y3.CDS.2983. KEGG R02022; MetaNetX MNXR104076.
- ATP + dCDP <=> ADP + dCTP in the cytosol. ATP:dCDP phosphotransferase (EC 2.7.4.6), encoded by Y3.CDS.1780. Rhea 27681, 27679; KEGG R02326; MetaNetX MNXR101939.
- dCTP + Cytidine <=> CMP + H+ + dCDP in the cytosol. dCTP:cytidine 5'-phosphotransferase (EC 2.7.1.48), encoded by Y3.CDS.410. KEGG R02371; MetaNetX MNXR97200.
- ATP + H+ + dCMP <=> ADP + dCDP in the cytosol. ATP:dCMP phosphotransferase (EC 2.7.4.14, 2.7.4.25), encoded by Y3.CDS.1798 and Y3.CDS.2802 and Y3.CDS.1772. Rhea 25095, 25097; KEGG R01665; MetaNetX MNXR97053.
- Uridine + dCTP <=> H+ + UMP + dCDP in the cytosol. dCTP:uridine 5'-phosphotransferase (EC 2.7.1.48), encoded by Y3.CDS.410. KEGG R02327; MetaNetX MNXR97206.
- dATP + Uridine <=> H+ + UMP + dADP in the cytosol. dATP:uridine 5'-phosphotransferase (EC 2.7.1.48), encoded by Y3.CDS.410. KEGG R01549; MetaNetX MNXR97177.
- H2O + UMP => Phosphate + Uridine in the cytosol. Uridine 5'-monophosphate phosphohydrolase (EC 3.1.3.5), encoded by (Y3.CDS.2760 and Y3.CDS.1236) or Y3.CDS.3188. Rhea 29362; KEGG R00963; MetaNetX MNXR102032.
- Uridine + TTP => H+ + UMP + dTDP in the cytosol. dTTP:uridine 5'-phosphotransferase (EC 2.7.1.48), encoded by Y3.CDS.410. KEGG R02097; MetaNetX MNXR141920, MNXR97811.
- dGTP + Uridine <=> H+ + UMP + dGDP in the cytosol. dGTP:uridine 5'-phosphotransferase (EC 2.7.1.48), encoded by Y3.CDS.410. KEGG R01880; MetaNetX MNXR97351.
- ATP + H+ + UMP <=> ADP + UDP in the cytosol. ATP:UMP phosphotransferase (EC 2.7.4.4, 2.7.4.22, 2.7.4.14), encoded by Y3.CDS.1972. Rhea 24403, 24401; KEGG R00158; MetaNetX MNXR105118.
- Uridine + dUTP <=> H+ + UMP + dUDP in the cytosol. dUTP:uridine 5'-phosphotransferase (EC 2.7.1.48), encoded by Y3.CDS.410. KEGG R02332; MetaNetX MNXR97823.
- dUTP + Cytidine <=> CMP + H+ + dUDP in the cytosol. dUTP:cytidine 5'-phosphotransferase (EC 2.7.1.48), encoded by Y3.CDS.410. KEGG R02372; MetaNetX MNXR97821.
- ATP + dUDP <=> ADP + dUTP in the cytosol. ATP:dUDP phosphotransferase (EC 2.7.4.6), encoded by Y3.CDS.1780. Rhea 28583, 28585; KEGG R02331; MetaNetX MNXR101938.
- H2O + dUTP => PPi + 2 H+ + dUMP in the cytosol. dUTP nucleotidohydrolase (EC 3.6.1.19, 3.6.1.23), encoded by Y3.CDS.362. Rhea 10251, 10249; KEGG R02100; MetaNetX MNXR97822.
- H2O + dUMP => Phosphate + Deoxyuridine in the cytosol. 2'-Deoxyuridine 5'-monophosphate phosphohydrolase (EC 3.1.3.5), encoded by (Y3.CDS.2760 and Y3.CDS.1236) or Y3.CDS.3188. Rhea 29358; KEGG R02102; MetaNetX MNXR102028.
- Phosphate + Deoxyuridine <=> Uracil + deoxyribose-1-phosphate in the cytosol. deoxyuridine:orthophosphate 2-deoxy-D-ribosyltransferase (EC 2.4.2.1, 2.4.2.3, 2.4.2.23, 2.4.2.4), encoded by Y3.CDS.414. Rhea 22827; KEGG R02484; MetaNetX MNXR138258, MNXR97818.
- NAD + Hydrouracil <=> NADH + H+ + Uracil in the cytosol. 5,6-Dihydrouracil:NAD+ oxidoreductase (EC 1.3.1.1), encoded by Y3.CDS.1445 or Y3.CDS.1446. Rhea 20192; KEGG R00977; MetaNetX MNXR97816.
- Uracil + PRPP => PPi + H+ + UMP in the cytosol. UMP:diphosphate phospho-alpha-D-ribosyltransferase (EC 2.4.2.9), encoded by Y3.CDS.17 and Y3.CDS.2076. Rhea 13020; KEGG R00966; MetaNetX MNXR105142.
- Phosphate + Uridine <=> Uracil + Ribose 1-phosphate in the cytosol. Uridine:phosphate alpha-D-ribosyltransferase (EC 2.4.2.3, 2.4.2.2), encoded by Y3.CDS.2464. Rhea 24391; KEGG R01876; MetaNetX MNXR103377.
- 5-10-Methylenetetrahydrofolate + dUMP => dTMP + Dihydrofolate in the cytosol. 5,10-Methylenetetrahydrofolate:dUMP C-methyltransferase (EC 2.1.1.45), no gene assigned.
- H2O + dTMP => Phosphate + Thymidine in the cytosol. Thymidylate 5'-phosphohydrolase (EC 3.1.3.35, 3.1.3.5), encoded by (Y3.CDS.2760 and Y3.CDS.1236) or Y3.CDS.3188. Rhea 11083; KEGG R01569; MetaNetX MNXR102035.
- ATP + H+ + dTMP <=> ADP + dTDP in the cytosol. ATP:dTMP phosphotransferase (EC 2.7.4.12, 2.7.4.13, 2.7.4.9), no gene assigned.
- ATP + dTDP <=> ADP + TTP in the cytosol. ATP:dTDP phosphotransferase (EC 2.7.4.6), encoded by Y3.CDS.1780. Rhea 27685, 27683; KEGG R02093; MetaNetX MNXR101937, MNXR141917.
- TTP + Cytidine => CMP + H+ + dTDP in the cytosol. dTTP:cytidine 5'-phosphotransferase (EC 2.7.1.48), encoded by Y3.CDS.410. KEGG R02096; MetaNetX MNXR97808, MNXR141919.
- dGTP + Cytidine <=> CMP + H+ + dGDP in the cytosol. dGTP:cytidine 5'-phosphotransferase (EC 2.7.1.48), encoded by Y3.CDS.410. KEGG R02091; MetaNetX MNXR97326.
- UTP + Uridine => UDP + H+ + UMP in the cytosol. UTP:uridine 5'-phosphotransferase (EC 2.7.1.48), encoded by Y3.CDS.410. KEGG R00967; MetaNetX MNXR105177.
- dATP + Cytidine <=> CMP + H+ + dADP in the cytosol. dATP:cytidine 5'-phosphotransferase (EC 2.7.1.48), encoded by Y3.CDS.410. KEGG R01548; MetaNetX MNXR97172.
- H2O + H+ + dCTP => NH3 + dUTP in the cytosol. dCTP aminohydrolase (EC 3.5.4.13), encoded by Y3.CDS.3307. Rhea 22683, 22681; KEGG R02325; MetaNetX MNXR97201.
- NADPH + H+ + trdox <=> NADP + trdrd in the cytosol. NADPH:oxidized-thioredoxin oxidoreductase (EC 1.8.1.9, 1.6.4.5), encoded by Y3.CDS.424. Rhea 20348; KEGG R02016; MetaNetX MNXR104766.
- UTP + trdrd => H2O + dUTP + trdox in the cytosol. 2'-Deoxyuridine 5'-triphosphate:oxydized-thioredoxin 2'-oxidoreductase (EC 1.17.4.2), encoded by Y3.CDS.2983. KEGG R02023; MetaNetX MNXR104079.
- H2O + CTP + H+ => NH3 + UTP in the cytosol. CTP aminohydrolase (EC 3.5.4.13), encoded by Y3.CDS.3307. Rhea 30338; KEGG R00568; MetaNetX MNXR97202.
- H2O + UTP => PPi + 2 H+ + UMP in the cytosol. Uridine triphosphate pyrophosphohydrolase (EC 3.6.1.8, 3.6.1.19), encoded by Y3.CDS.415. Rhea 29396, 29398; KEGG R00662; MetaNetX MNXR102055.
- H2O + ATP + L-Glutamine + UTP => ADP + Phosphate + L-Glutamate + CTP + 2 H+ in the cytosol. UTP:L-glutamine amido-ligase (ADP-forming) (EC 6.3.4.2), encoded by Y3.CDS.1998. Rhea 26427, 26429; KEGG R00573; MetaNetX MNXR96945.
- H2O + CTP => PPi + CMP + 2 H+ in the cytosol. CTP diphosphohydrolase (diphosphate-forming) (EC 3.6.1.8, 3.6.1.-, 3.6.1.65), encoded by Y3.CDS.415. Rhea 27765, 27763; KEGG R00515; MetaNetX MNXR102053.
- ATP + NH3 + UTP => ADP + Phosphate + CTP + 2 H+ in the cytosol. UTP:ammonia ligase(ADP-forming) (EC 6.3.4.2), encoded by Y3.CDS.1998. Rhea 16598, 16600; KEGG R00571; MetaNetX MNXR96944.
- ATP + UDP <=> ADP + UTP in the cytosol. ATP:UDP phosphotransferase (EC 2.7.4.6), encoded by Y3.CDS.1780. Rhea 25101, 25099; KEGG R00156; MetaNetX MNXR101935.
- ATP + 2'-Deoxy-5-hydroxymethylcytidine-5'-diphosphate => ADP + 2'-Deoxy-5-hydroxymethylcytidine-5'-triphosphate in the cytosol. ATP:2'-deoxy-5-hydroxymethylcytidine-5'-diphosphate phosphotransferase (EC 2.7.4.6), encoded by Y3.CDS.1780. KEGG R00139; MetaNetX MNXR106405.
- H2O + dCMP => Phosphate + Deoxycytidine in the cytosol. 2'-Deoxycytidine 5'-monophosphate phosphohydrolase (EC 3.1.3.-, 3.1.3.5), encoded by (Y3.CDS.2760 and Y3.CDS.1236) or Y3.CDS.3188. Rhea 29366, 29364; KEGG R01664; MetaNetX MNXR102033.
- H2O + H+ + Deoxycytidine => NH3 + Deoxyuridine in the cytosol. Deoxycytidine aminohydrolase (EC 3.5.4.14, 3.5.4.5), encoded by Y3.CDS.1990. Rhea 13436, 13434; KEGG R02485; MetaNetX MNXR97207.
- H2O + S-Dihydroorotate <=> H+ + N-Carbamoyl-L-aspartate in the cytosol. (S)-Dihydroorotate amidohydrolase (EC 3.5.2.3), encoded by Y3.CDS.18. Rhea 24299; KEGG R01993; MetaNetX MNXR97428.
- H2O + CMP => Phosphate + Cytidine in the cytosol. Cytidine-5'-monophosphate phosphohydrolase (EC 3.1.3.91, 3.1.3.5), encoded by (Y3.CDS.2760 and Y3.CDS.1236) or Y3.CDS.3188. Rhea 29368, 29370; KEGG R00511; MetaNetX MNXR102034.
- H2O + H+ + Cytidine => NH3 + Uridine in the cytosol. Cytidine aminohydrolase (EC 3.5.4.5), encoded by Y3.CDS.1990. Rhea 16072, 16070; KEGG R01878; MetaNetX MNXR97039.
- H2O + 2 ATP + L-Glutamine + H2CO3 => 2 ADP + Phosphate + L-Glutamate + 2 H+ + Carbamoylphosphate in the cytosol. hydrogen-carbonate:L-glutamine amido-ligase (ADP-forming, carbamate-phosphorylating) (EC 6.3.5.5), encoded by Y3.CDS.21 and Y3.CDS.20. Rhea 18636, 18634; KEGG R00575; MetaNetX MNXR96485.
- L-Aspartate + Carbamoylphosphate => Phosphate + H+ + N-Carbamoyl-L-aspartate in the cytosol. Carbamoyl-phosphate:L-aspartate carbamoyltransferase (EC 2.1.3.2), encoded by Y3.CDS.1862. Rhea 20016; KEGG R01397; MetaNetX MNXR96080.
- NAD + S-Dihydroorotate <=> NADH + H+ + Orotate in the cytosol. (S)-dihydroorotate:NAD+ oxidoreductase (EC 1.3.1.14, 1.3.3.2), encoded by Y3.CDS.22 or Y3.CDS.23. Rhea 13516; KEGG R01869; MetaNetX MNXR97424.
- PRPP + Orotate => PPi + H+ + Orotidylic acid in the cytosol. Orotidine-5'-phosphate:diphosphate phospho-alpha-D-ribosyl-transferase (EC 2.4.2.10), encoded by Y3.CDS.2984. Rhea 10383; KEGG R01870; MetaNetX MNXR102231.
- H+ + Orotidylic acid => CO2 + UMP in the cytosol. orotidine-5'-phosphate carboxy-lyase (UMP-forming) (EC 4.1.1.23), encoded by Y3.CDS.19. Rhea 11599, 11597; KEGG R00965; MetaNetX MNXR102190.
- H2O + Hydrouracil => H+ + 3-Ureidopropanoate in the cytosol. 5,6-Dihydrouracil amidohydrolase (EC 3.5.2.2), encoded by Y3.CDS.1444. Rhea 16124; KEGG R02269; MetaNetX MNXR97432.
- H2O + 2 H+ + 3-Ureidopropanoate => CO2 + NH3 + beta-Alanine in the cytosol. N-Carbamoyl-beta-alanine amidohydrolase (EC 3.5.1.6), encoded by Y3.CDS.1448. Rhea 11187, 11185; KEGG R00905; MetaNetX MNXR96347.
- H2O + Dihydrothymine => H+ + 3-Ureidoisobutyrate in the cytosol. 5,6-Dihydrothymine amidohydrolase (EC 3.5.2.2), encoded by Y3.CDS.1444. Rhea 37336; KEGG R03055; MetaNetX MNXR107917, MNXR116784.
- H2O + 2 H+ + 3-Ureidoisobutyrate => CO2 + NH3 + 3-Aminoisobutanoate in the cytosol. 3-Ureidoisobutyrate amidohydrolase (EC 3.5.1.6), encoded by Y3.CDS.1448. KEGG R04666; MetaNetX MNXR109033, MNXR132730.